colupulone and cohumulone biosynthesis in Enterobacter hormaechei
Subsystem of Enterobacter-Hormaechei (paromita98/RECONSTRUCTION-OF-GENOME-SCALE-METABOLIC-MODEL), a genome-scale metabolic model of Enterobacter hormaechei. It holds 3 reactions and 1 gene.

1. Acetate:CoA ligase (AMP-forming) (rxn00175_c0), EC 6.2.1.1
   ATP + CoA + Acetate => PPi + H+ + AMP + Acetyl-CoA  (cytosol)
   Genes: NZ_CP035385_1_349551_347596

2. ATP:acetate adenylyltransferase (rxn00226_c0), EC 6.2.1.1
   ATP + Acetate => PPi + Acetyl adenylate  (cytosol)
   Genes: NZ_CP035385_1_349551_347596

3. acetyl adenylate:CoA acetyltransferase (rxn00176_c0), EC 6.2.1.1
   CoA + Acetyl adenylate => H+ + AMP + Acetyl-CoA  (cytosol)
   Genes: NZ_CP035385_1_349551_347596